EMBL GEMs Chryseobacterium antarcticum LMG 24720: Cysteine Metabolism
Organism: Chryseobacterium antarcticum LMG 24720
11 reactions and 16 genes.
The model file names no subsystems; reactions are grouped by the subsystem or pathway that their identifiers have in BiGG, VMH, KEGG or MetaCyc, so a group may be only a fragment of its pathway.

1. Alanyl aminopeptidase (cys-gly) (AMPTASECG), EC 3.4.13.18
   Cys-Gly + H2O -> L-Cysteine + Glycine  (cytosol)
   Genes: WP_034717093.1 or WP_034718574.1 or WP_034720188.1 or WP_034720326.1

2. Cysteine synthase  Thiosulfate (AHSERL4), EC 2.5.1.47, 2.5.1.49, 4.2.99.8
   O-Acetyl-L-serine + Reduced thioredoxin + Thiosulfate <-> Acetate + L-Cysteine + H+ + Sulfite + Oxidized thioredoxin  (cytosol)
   Genes: WP_034718938.1

3. Cysteine Desulfhydrase (CYSDS), EC 4.4.1.8
   L-Cysteine + H2O -> Hydrogen sulfide + Ammonium + Pyruvate  (cytosol)
   Genes: WP_034717119.1 or WP_034717851.1 or WP_034719601.1

4. Cysteine synthase (CYSS), EC 2.5.1.65
   O-Acetyl-L-serine + Hydrogen sulfide -> Acetate + L-Cysteine + H+  (cytosol)
   Genes: WP_034717332.1 or WP_034718938.1 or WP_034720787.1

5. Cysteine synthase (CYSS_2), EC 2.5.1.47, 2.5.1.65
   O-Acetyl-L-serine + Hydrogen sulfide -> Acetate + L-Cysteine  (cytosol)
   Genes: WP_034718938.1

6. Sulfate adenyltransferase (SADT2), EC 2.7.7.4
   ATP + GTP + H2O + Sulfate -> Adenosine 5'-phosphosulfate + GDP + Phosphate + Diphosphate  (cytosol)
   Genes: WP_034719150.1

7. Adenylyl-sulfate kinase (ADSK), EC 2.7.1.25
   Adenosine 5'-phosphosulfate + ATP -> ADP + H+ + 3'-Phosphoadenylyl sulfate  (cytosol)
   Genes: WP_034718522.1

8. Phosphoadenylyl-sulfate reductase (thioredoxin) (PAPSR), EC 1.8.4.8
   3'-Phosphoadenylyl sulfate + Reduced thioredoxin -> 2 H+ + Adenosine 3',5'-bisphosphate + Sulfite + Oxidized thioredoxin  (cytosol)
   Genes: WP_034716603.1

9. 3',5'-bisphosphate nucleotidase (BPNT), EC 3.1.3.7
   H2O + Adenosine 3',5'-bisphosphate -> AMP + Phosphate  (cytosol)
   Genes: WP_034718079.1

10. Serine O-acetyltransferase (SERAT), EC 2.3.1.30
   Acetyl-CoA + L-Serine <-> O-Acetyl-L-serine + CoA  (cytosol)
   Genes: WP_034717643.1 or WP_034718939.1

11. O-acetyl-L-serine sulfhydrylase (SLCYSS), EC 2.5.1.47
   O-Acetyl-L-serine + Thiosulfate -> Acetate + S-Sulfo-L-cysteine  (cytosol)
   Genes: WP_034718938.1